Lactobacillus ruminis strain PEL65 (Tjmoutinho/Lactobacillus): Steroid biosynthesis
Organism: Ligilactobacillus ruminis
4 reactions and 1 gene.
The model file names no subsystems; reactions are grouped by the subsystem or pathway that their identifiers have in BiGG, VMH, KEGG or MetaCyc, so a group may be only a fragment of its pathway.

reaction | equation | compartment | EC | gene rule | PMID
rxn07312 | S-Adenosyl-L-methionine + Cycloartenol ⇌ S-Adenosyl-homocysteine + H+ + 24-Methylenecycloartanol | cytosol | 2.1.1.41 | 1623_._14_._peg_._743 | -
S-Adenosyl-L-methionine:zymosterol C-methyltransferase | S-Adenosyl-L-methionine + Zymosterol ⇌ S-Adenosyl-homocysteine + H+ + Fecosterol | cytosol | 2.1.1.41 | 1623_._14_._peg_._743 | -
(S)-2,3-Epoxysqualene mutase (cyclizing, lanosterol-forming) | Lanosterol → Squalene 2,3-oxide | cytosol | 5.4.99.7 | - | -
squalene,NADPH:oxygen oxidoreductase (2,3-epoxidizing) | H2O + NADP + Squalene 2,3-oxide → NADPH + O2 + H+ + Supraene | cytosol | 1.14.13.132, 1.14.99.7 | - | -